Biosynthesis of cofactors - Cyanobium gracile (part 1 of 2)
KEGG pathway cgc01240
Organism: Cyanobium gracile (Prokaryotes > Bacteria > Cyanobacteriota > Cyanobium)
The steps and any description are KEGG's general ones. This genome's genes are matched to them by orthology.
Class: Pathway map

Heme biosynthesis, plants and bacteria, glutamate => heme (module M00121, complete in this genome)
Step 1: L-Glutamate => L-Glutamyl-tRNA(Glu). tRNA(Glu) + L-Glutamate + ATP <=> L-Glutamyl-tRNA(Glu) + Diphosphate + AMP (R05578, EC 6.1.1.17). Catalysed by glutamyl-tRNA synthetase: Cyagr_1116, Cyagr_3009.
Step 2: L-Glutamyl-tRNA(Glu) => (S)-4-Amino-5-oxopentanoate. L-Glutamyl-tRNA(Glu) + NADPH + H+ <=> (S)-4-Amino-5-oxopentanoate + tRNA(Glu) + NADP+ (R04109, EC 1.2.1.70). Catalysed by glutamyl-tRNA reductase: Cyagr_0517.
Step 3: (S)-4-Amino-5-oxopentanoate => 5-Aminolevulinate. 5-Aminolevulinate <=> (S)-4-Amino-5-oxopentanoate (R02272, EC 5.4.3.8). Catalysed by glutamate-1-semialdehyde 2,1-aminomutase: Cyagr_1082.
Step 4: 5-Aminolevulinate => Porphobilinogen. 2 5-Aminolevulinate <=> Porphobilinogen + 2 H2O (R00036, EC 4.2.1.24). Catalysed by porphobilinogen synthase: Cyagr_1463.
Step 5: Porphobilinogen => Hydroxymethylbilane. 4 Porphobilinogen + H2O <=> Hydroxymethylbilane + 4 Ammonia (R00084, EC 2.5.1.61). Catalysed by hydroxymethylbilane synthase: Cyagr_0088.
Step 6: Hydroxymethylbilane => Uroporphyrinogen III. Hydroxymethylbilane <=> Uroporphyrinogen III + H2O (R03165, EC 4.2.1.75). Catalysed by uroporphyrinogen-III synthase: Cyagr_2945.
Step 7: Uroporphyrinogen III => Coproporphyrinogen III. Uroporphyrinogen III <=> Coproporphyrinogen III + 4 CO2 (R03197, EC 4.1.1.37). Catalysed by uroporphyrinogen decarboxylase: Cyagr_0113.
Step 8: Coproporphyrinogen III => Protoporphyrinogen IX. Coproporphyrinogen III + Oxygen <=> Protoporphyrinogen IX + 2 CO2 + 2 H2O (R03220, EC 1.3.3.3). Catalysed by coproporphyrinogen III oxidase: Cyagr_1659. Alternatively: Coproporphyrinogen III + 2 S-Adenosyl-L-methionine <=> Protoporphyrinogen IX + 2 CO2 + 2 L-Methionine + 2 5'-Deoxyadenosine (R06895, EC 1.3.98.3). Catalysed by oxygen-independent coproporphyrinogen III oxidase: Cyagr_1025.
Step 9: Protoporphyrinogen IX => Protoporphyrin. Protoporphyrinogen IX + 3 Acceptor <=> Protoporphyrin + 3 Reduced acceptor (R12605, EC 1.3.99.-). Catalysed by protoporphyrinogen IX oxidase: Cyagr_0570.
Step 10: Protoporphyrin => Heme. Protoporphyrin + Fe2+ <=> Heme + 2 H+ (R00310, EC 4.98.1.1). Catalysed by protoporphyrin/coproporphyrin ferrochelatase: Cyagr_0051.

Pimeloyl-ACP biosynthesis, BioC-BioH pathway, malonyl-ACP => pimeloyl-ACP (module M00572, complete in this genome)
Step 1: Malonyl-[acyl-carrier protein] => Malonyl-[acp] methyl ester. S-Adenosyl-L-methionine + Malonyl-[acyl-carrier protein] <=> S-Adenosyl-L-homocysteine + Malonyl-[acp] methyl ester (R09543, EC 2.1.1.197). Catalysed by malonyl-CoA O-methyltransferase: Cyagr_3049.
Step 2: Malonyl-[acp] methyl ester => 3-Ketoglutaryl-[acp] methyl ester. Malonyl-[acp] methyl ester + Malonyl-[acyl-carrier protein] <=> 3-Ketoglutaryl-[acp] methyl ester + CO2 + Acyl-carrier protein (R10115, EC 2.3.1.179). Catalysed by 3-oxoacyl-[acyl-carrier-protein] synthase II: Cyagr_2184.
Step 3: 3-Ketoglutaryl-[acp] methyl ester => 3-Hydroxyglutaryl-[acp] methyl ester. 3-Ketoglutaryl-[acp] methyl ester + NADPH + H+ <=> 3-Hydroxyglutaryl-[acp] methyl ester + NADP+ (R10116, EC 1.1.1.100). Catalysed by 3-oxoacyl-[acyl-carrier protein] reductase: Cyagr_3231.
Step 4: 3-Hydroxyglutaryl-[acp] methyl ester => Enoylglutaryl-[acp] methyl ester. 3-Hydroxyglutaryl-[acp] methyl ester <=> Enoylglutaryl-[acp] methyl ester + H2O (R10117, EC 4.2.1.59). Catalysed by 3-hydroxyacyl-[acyl-carrier-protein] dehydratase: Cyagr_3115.
Step 5: Enoylglutaryl-[acp] methyl ester => Glutaryl-[acp] methyl ester. Enoylglutaryl-[acp] methyl ester + NADPH + H+ <=> Glutaryl-[acp] methyl ester + NADP+ (R10118, EC 1.3.1.10). Catalysed by enoyl-[acyl-carrier protein] reductase I: Cyagr_2116.
Step 6: Glutaryl-[acp] methyl ester => 3-Ketopimeloyl-[acp] methyl ester. Glutaryl-[acp] methyl ester + Malonyl-[acyl-carrier protein] <=> 3-Ketopimeloyl-[acp] methyl ester + CO2 + Acyl-carrier protein (R10119, EC 2.3.1.179). Catalysed by 3-oxoacyl-[acyl-carrier-protein] synthase II: Cyagr_2184.
Step 7: 3-Ketopimeloyl-[acp] methyl ester => 3-Hydroxypimeloyl-[acp] methyl ester. 3-Ketopimeloyl-[acp] methyl ester + NADPH + H+ <=> 3-Hydroxypimeloyl-[acp] methyl ester + NADP+ (R10120, EC 1.1.1.100). Catalysed by 3-oxoacyl-[acyl-carrier protein] reductase: Cyagr_3231.
Step 8: 3-Hydroxypimeloyl-[acp] methyl ester => Enoylpimeloyl-[acp] methyl ester. 3-Hydroxypimeloyl-[acp] methyl ester <=> Enoylpimeloyl-[acp] methyl ester + H2O (R10121, EC 4.2.1.59). Catalysed by 3-hydroxyacyl-[acyl-carrier-protein] dehydratase: Cyagr_3115.
Step 9: Enoylpimeloyl-[acp] methyl ester => Pimeloyl-[acyl-carrier protein] methyl ester. Enoylpimeloyl-[acp] methyl ester + NADPH + H+ <=> Pimeloyl-[acyl-carrier protein] methyl ester + NADP+ (R10122, EC 1.3.1.10). Catalysed by enoyl-[acyl-carrier protein] reductase I: Cyagr_2116.
Step 10: Pimeloyl-[acyl-carrier protein] methyl ester => Pimeloyl-[acyl-carrier protein]. Pimeloyl-[acyl-carrier protein] methyl ester + H2O <=> Pimeloyl-[acyl-carrier protein] + Methanol (R09725, EC 3.1.1.85). Catalysed by pimeloyl-[acyl-carrier protein] methyl ester esterase: Cyagr_3050.

Pyrimidine ribonucleotide biosynthesis, UMP => UDP/UTP,CDP/CTP (module M00052, complete in this genome)
Step 1: UMP <=> UDP. ATP + UMP <=> ADP + UDP (R00158, EC 2.7.4.22). Catalysed by uridylate kinase: Cyagr_0055.
Step 2: UDP <=> UTP. ATP + UDP <=> ADP + UTP (R00156, EC 2.7.4.6). Catalysed by nucleoside-diphosphate kinase: Cyagr_2738.
Step 3: UTP => CTP. ATP + UTP + Ammonia <=> ADP + Orthophosphate + CTP (R00571, EC 6.3.4.2). Catalysed by CTP synthase: Cyagr_2528. Alternatively: ATP + UTP + L-Glutamine + H2O <=> ADP + Orthophosphate + CTP + L-Glutamate (R00573, EC 6.3.4.2). Catalysed by CTP synthase: Cyagr_2528.
Step 4: CTP <=> CDP. ATP + CDP <=> ADP + CTP (R00570, EC 2.7.4.6). Catalysed by nucleoside-diphosphate kinase: Cyagr_2738.

NAD biosynthesis, aspartate => quinolinate => NAD (module M00115, complete in this genome)
Step 1: L-Aspartate => Iminoaspartate. L-Aspartate + Oxygen <=> Iminoaspartate + Hydrogen peroxide (R00481, EC 1.4.3.16). Catalysed by L-aspartate oxidase: Cyagr_2963.
Step 2: Iminoaspartate => Quinolinate. Quinolinate + 2 H2O + Orthophosphate <=> Iminoaspartate + Glycerone phosphate (R04292, EC 2.5.1.72). Catalysed by quinolinate synthase: Cyagr_0654.
Step 3: Quinolinate => Nicotinate D-ribonucleotide. Nicotinate D-ribonucleotide + Diphosphate + CO2 <=> Quinolinate + 5-Phospho-alpha-D-ribose 1-diphosphate (R03348, EC 2.4.2.19). Catalysed by nicotinate-nucleotide pyrophosphorylase (carboxylating): Cyagr_2809.
Step 4: Nicotinate D-ribonucleotide => Deamino-NAD+. ATP + Nicotinate D-ribonucleotide <=> Diphosphate + Deamino-NAD+ (R03005, EC 2.7.7.18). Catalysed by nicotinate-nucleotide adenylyltransferase: Cyagr_3171.
Step 5: Deamino-NAD+ => NAD+. ATP + Deamino-NAD+ + L-Glutamine + H2O <=> AMP + Diphosphate + NAD+ + L-Glutamate (R00257, EC 6.3.5.1). Catalysed by NAD+ synthase (glutamine-hydrolysing): Cyagr_3172.

Coenzyme A biosynthesis, pantothenate => CoA (module M00120, complete in this genome)
Step 1: Pantothenate => D-4'-Phosphopantothenate. ATP + Pantothenate <=> ADP + D-4'-Phosphopantothenate (R03018, EC 2.7.1.33). Catalysed by type III pantothenate kinase: Cyagr_1566.
Step 2: D-4'-Phosphopantothenate => (R)-4'-Phosphopantothenoyl-L-cysteine. CTP + D-4'-Phosphopantothenate + L-Cysteine <=> CMP + Diphosphate + (R)-4'-Phosphopantothenoyl-L-cysteine (R04231, EC 6.3.2.5). Catalysed by phosphopantothenoylcysteine decarboxylase / phosphopantothenate---cysteine ligase: Cyagr_1886.
Step 3: (R)-4'-Phosphopantothenoyl-L-cysteine => Pantetheine 4'-phosphate. (R)-4'-Phosphopantothenoyl-L-cysteine <=> Pantetheine 4'-phosphate + CO2 (R03269, EC 4.1.1.36). Catalysed by phosphopantothenoylcysteine decarboxylase / phosphopantothenate---cysteine ligase: Cyagr_1886.
Step 4: Pantetheine 4'-phosphate => Dephospho-CoA. ATP + Pantetheine 4'-phosphate <=> Diphosphate + Dephospho-CoA (R03035, EC 2.7.7.3). Catalysed by pantetheine-phosphate adenylyltransferase: Cyagr_0574.
Step 5: Dephospho-CoA => CoA. ATP + Dephospho-CoA <=> ADP + CoA (R00130, EC 2.7.1.24). Catalysed by dephospho-CoA kinase: Cyagr_2743.

Biotin biosynthesis, pimeloyl-ACP/CoA => biotin (module M00123, complete in this genome)
Step 1: Pimeloyl-[acyl-carrier protein] => 8-Amino-7-oxononanoate. Pimeloyl-[acyl-carrier protein] + L-Alanine <=> 8-Amino-7-oxononanoate + Acyl-carrier protein + CO2 (R10124, EC 2.3.1.47). Catalysed by 8-amino-7-oxononanoate synthase: Cyagr_3051.
Step 2: New starting compound: Pimeloyl-CoA => 8-Amino-7-oxononanoate. Pimeloyl-CoA + L-Alanine <=> 8-Amino-7-oxononanoate + CoA + CO2 (R03210, EC 2.3.1.47). Catalysed by 8-amino-7-oxononanoate synthase: Cyagr_3051.
Step 3: 8-Amino-7-oxononanoate => 7,8-Diaminononanoate. S-Adenosyl-L-methionine + 8-Amino-7-oxononanoate <=> S-Adenosyl-4-methylthio-2-oxobutanoate + 7,8-Diaminononanoate (R03231, EC 2.6.1.62). Catalysed by adenosylmethionine---8-amino-7-oxononanoate aminotransferase: Cyagr_3046.
Step 4: 7,8-Diaminononanoate => Dethiobiotin. ATP + 7,8-Diaminononanoate + CO2 <=> ADP + Orthophosphate + Dethiobiotin (R03182, EC 6.3.3.3). Catalysed by dethiobiotin synthetase: Cyagr_3048.
Step 5: Dethiobiotin => Biotin. Dethiobiotin + Sulfur donor + 2 S-Adenosyl-L-methionine + 2 e- + 2 H+ <=> Biotin + 2 L-Methionine + 2 5'-Deoxyadenosine (R01078, EC 2.8.1.6). Catalysed by biotin synthase: Cyagr_0206.

Molybdenum cofactor biosynthesis, GTP => molybdenum cofactor (module M00880, complete in this genome)
Step 1: GTP => (8S)-3',8-Cyclo-7,8-dihydroguanosine 5'-triphosphate. GTP + S-Adenosyl-L-methionine + Reduced acceptor <=> (8S)-3',8-Cyclo-7,8-dihydroguanosine 5'-triphosphate + 5'-Deoxyadenosine + L-Methionine + Acceptor (R09394, EC 4.1.99.22). Catalysed by GTP 3',8-cyclase: Cyagr_2571.
Step 2: (8S)-3',8-Cyclo-7,8-dihydroguanosine 5'-triphosphate => Precursor Z. (8S)-3',8-Cyclo-7,8-dihydroguanosine 5'-triphosphate + H2O <=> Precursor Z + Diphosphate (R11372, EC 4.6.1.17). Catalysed by cyclic pyranopterin monophosphate synthase: Cyagr_2463.
Step 3: Precursor Z => Molybdopterin. Precursor Z + 2 Thiocarboxy-[sulfur-carrier protein] <=> Molybdopterin + 2 Sulfur-carrier protein (R09395, EC 2.8.1.12). Catalysed by molybdopterin synthase catalytic subunit: Cyagr_2466.
Step 4: Molybdopterin => Adenylated molybdopterin. ATP + Molybdopterin <=> Diphosphate + Adenylated molybdopterin (R09726, EC 2.7.7.75). Catalysed by molybdopterin adenylyltransferase: Cyagr_2615.
Step 5: Adenylated molybdopterin => Molybdoenzyme molybdenum cofactor. Adenylated molybdopterin + Molybdate <=> Molybdoenzyme molybdenum cofactor + AMP + H2O (R09735, EC 2.10.1.1). Catalysed by molybdopterin molybdotransferase: Cyagr_2464.

Adenine ribonucleotide biosynthesis, IMP => ADP,ATP (module M00049, complete in this genome)
Step 1: IMP => N6-(1,2-Dicarboxyethyl)-AMP. GTP + IMP + L-Aspartate <=> GDP + Orthophosphate + N6-(1,2-Dicarboxyethyl)-AMP (R01135, EC 6.3.4.4). Catalysed by adenylosuccinate synthase: Cyagr_0073.
Step 2: N6-(1,2-Dicarboxyethyl)-AMP => AMP. N6-(1,2-Dicarboxyethyl)-AMP <=> Fumarate + AMP (R01083, EC 4.3.2.2). Catalysed by adenylosuccinate lyase: Cyagr_3064.
Step 3: AMP => ADP. ATP + AMP <=> 2 ADP (R00127, EC 2.7.4.3). Catalysed by adenylate kinase: Cyagr_1830.
Step 4: ADP => ATP. ATP + NDP <=> ADP + Nucleoside triphosphate (R00331, EC 2.7.4.6). Catalysed by nucleoside-diphosphate kinase: Cyagr_2738.

Lipoic acid biosynthesis, plants and bacteria, octanoyl-ACP => dihydrolipoyl-E2/H (module M00881, complete in this genome)
Step 1: Octanoyl-[acp] => [Lipoyl-carrier protein E2]-N6-octanoyl-L-lysine. Octanoyl-[acp] + Lipoyl-carrier protein E2 <=> [Lipoyl-carrier protein E2]-N6-octanoyl-L-lysine + Acyl-carrier protein (R12427, EC 2.3.1.181). Catalysed by lipoyl(octanoyl) transferase: Cyagr_1292.
Step 2: [Lipoyl-carrier protein E2]-N6-octanoyl-L-lysine => Enzyme N6-(dihydrolipoyl)lysine. [Lipoyl-carrier protein E2]-N6-octanoyl-L-lysine + [Fe-S] cluster scaffold protein carrying a [4Fe-4S]2+ cluster + 2 S-Adenosyl-L-methionine + 2 Reduced [2Fe-2S] ferredoxin + 8 H+ <=> Enzyme N6-(dihydrolipoyl)lysine + [Fe-S] cluster scaffold protein + 2 Hydrogen sulfide + 4 Fe2+ + 2 L-Methionine + 2 5'-Deoxyadenosine + 2 Oxidized [2Fe-2S] ferredoxin (R12423, EC 2.8.1.8). Catalysed by lipoyl synthase: Cyagr_0930, Cyagr_1857.
Step 3: From the substrate of step 1: Octanoyl-[acp] => [Glycine cleavage system H]-N6-octanoyl-L-lysine. Octanoyl-[acp] + Glycine cleavage system H <=> [Glycine cleavage system H]-N6-octanoyl-L-lysine + Acyl-carrier protein (R12428, EC 2.3.1.181). Catalysed by lipoyl(octanoyl) transferase: Cyagr_1292.
Step 4: [Glycine cleavage system H]-N6-octanoyl-L-lysine => Dihydrolipoylprotein. [Glycine cleavage system H]-N6-octanoyl-L-lysine + [Fe-S] cluster scaffold protein carrying a [4Fe-4S]2+ cluster + 2 S-Adenosyl-L-methionine + 2 Reduced [2Fe-2S] ferredoxin + 8 H+ <=> Dihydrolipoylprotein + [Fe-S] cluster scaffold protein + 2 Hydrogen sulfide + 4 Fe2+ + 2 L-Methionine + 2 5'-Deoxyadenosine + 2 Oxidized [2Fe-2S] ferredoxin (R12424, EC 2.8.1.8). Catalysed by lipoyl synthase: Cyagr_0930, Cyagr_1857.

Cobalamin biosynthesis, anaerobic, uroporphyrinogen III => sirohydrochlorin => cobyrinate a,c-diamide (module M00924, partly present)
Step 1: Uroporphyrinogen III => Precorrin 2. 2 S-Adenosyl-L-methionine + Uroporphyrinogen III <=> 2 S-Adenosyl-L-homocysteine + Precorrin 2 (R03194, EC 2.1.1.107). Catalysed by uroporphyrin-III C-methyltransferase: Cyagr_2462.
Step 2: Precorrin 2 => Sirohydrochlorin. Reaction R03947. No gene is listed for this step.
Step 3: Sirohydrochlorin => Cobalt-sirohydrochlorin. Sirohydrochlorin + Cobalt ion <=> Cobalt-sirohydrochlorin + 2 H+ (R05807, EC 4.99.1.3). Catalysed by sirohydrochlorin cobaltochelatase: Cyagr_0826.
Step 4: Cobalt-sirohydrochlorin => Cobalt-factor III. Cobalt-sirohydrochlorin + S-Adenosyl-L-methionine <=> Cobalt-factor III + S-Adenosyl-L-homocysteine (R05808, EC 2.1.1.151). Catalysed by precorrin-2/cobalt-factor-2 C20-methyltransferase: Cyagr_2990.
Step 5: Cobalt-factor III => Cobalt-precorrin 4. S-Adenosyl-L-methionine + Cobalt-factor III + Reduced acceptor <=> S-Adenosyl-L-homocysteine + Cobalt-precorrin 4 + Acceptor (R11580, EC 2.1.1.272). Catalysed by cobalt-precorrin 5A hydrolase / cobalt-factor III methyltransferase / precorrin-3B C17-methyltransferase: Cyagr_1855.
Step 6: Cobalt-precorrin 4 => Cobalt-precorrin 5A. Cobalt-precorrin 4 + S-Adenosyl-L-methionine <=> Cobalt-precorrin 5A + S-Adenosyl-L-homocysteine (R05810, EC 2.1.1.271). Catalysed by precorrin-4/cobalt-precorrin-4 C11-methyltransferase: Cyagr_3243.
Step 7: Cobalt-precorrin 5A => Cobalt-precorrin 5B. Cobalt-precorrin 5A + H2O <=> Cobalt-precorrin 5B + Acetaldehyde (R07772, EC 3.7.1.12). Catalysed by cobalt-precorrin 5A hydrolase / cobalt-factor III methyltransferase / precorrin-3B C17-methyltransferase: Cyagr_1855.
Step 8: Cobalt-precorrin 5B => Cobalt-precorrin 6. Cobalt-precorrin 5B + S-Adenosyl-L-methionine <=> Cobalt-precorrin 6 + S-Adenosyl-L-homocysteine (R07773, EC 2.1.1.195). Catalysed by cobalt-precorrin-5B (C1)-methyltransferase: Cyagr_2313.
Step 9: Cobalt-precorrin 6 => Cobalt-dihydro-precorrin 6. Cobalt-precorrin 6 + NADH + H+ <=> Cobalt-dihydro-precorrin 6 + NAD+ (R05812, EC 1.3.1.106). Catalysed by precorrin-6A/cobalt-precorrin-6A reductase: Cyagr_0076.
Step 10: Cobalt-dihydro-precorrin 6 => Cobalt-precorrin 7. Cobalt-dihydro-precorrin 6 + S-Adenosyl-L-methionine <=> Cobalt-precorrin 7 + S-Adenosyl-L-homocysteine + CO2 (R07774, EC 2.1.1.196). Catalysed by precorrin-6B C5,15-methyltransferase / cobalt-precorrin-6B C5,C15-methyltransferase: Cyagr_1245; cobalt-precorrin-6B (C15)-methyltransferase: Cyagr_0219.
Step 11: Cobalt-precorrin 7 => Cobalt-precorrin 8. Cobalt-precorrin 7 + S-Adenosyl-L-methionine <=> Cobalt-precorrin 8 + S-Adenosyl-L-homocysteine (R07775, EC 2.1.1.289). Catalysed by precorrin-6B C5,15-methyltransferase / cobalt-precorrin-6B C5,C15-methyltransferase: Cyagr_1245.
Step 12: Cobalt-precorrin 8 <=> Cobyrinate (R05814, EC 5.4.99.60). Catalysed by precorrin-8X/cobalt-precorrin-8 methylmutase: Cyagr_2277.
Step 13: Cobyrinate => Cob(II)yrinate a,c diamide. Cobyrinate + 2 L-Glutamine + 2 ATP + 2 H2O <=> Cob(II)yrinate a,c diamide + 2 L-Glutamate + 2 ADP + 2 Orthophosphate (R05815, EC 6.3.5.11). Catalysed by cobyrinic acid a,c-diamide synthase: Cyagr_0310.

Phylloquinone biosynthesis, chorismate (+ phytyl-PP) => phylloquinol (module M00932, partly present)
Step 1: Chorismate <=> Isochorismate (R01717, EC 5.4.4.2). Catalysed by menaquinone-specific isochorismate synthase: Cyagr_2841.
Step 2: Isochorismate => 2-Succinyl-5-enolpyruvyl-6-hydroxy-3-cyclohexene-1-carboxylate. Isochorismate + 2-Oxoglutarate <=> 2-Succinyl-5-enolpyruvyl-6-hydroxy-3-cyclohexene-1-carboxylate + CO2 (R08165, EC 2.2.1.9). Catalysed by 2-succinyl-5-enolpyruvyl-6-hydroxy-3-cyclohexene-1-carboxylate synthase: Cyagr_0376.
Step 3: 2-Succinyl-5-enolpyruvyl-6-hydroxy-3-cyclohexene-1-carboxylate => (1R,6R)-6-Hydroxy-2-succinylcyclohexa-2,4-diene-1-carboxylate. Reaction R08166. No gene is listed for this step.
Step 4: (1R,6R)-6-Hydroxy-2-succinylcyclohexa-2,4-diene-1-carboxylate => 2-Succinylbenzoate. 2-Succinylbenzoate + H2O <=> (1R,6R)-6-Hydroxy-2-succinylcyclohexa-2,4-diene-1-carboxylate (R04031, EC 4.2.1.113). Catalysed by o-succinylbenzoate synthase: Cyagr_2843.
Step 5: 2-Succinylbenzoate => 2-Succinylbenzoyl-CoA. ATP + 2-Succinylbenzoate + CoA <=> AMP + Diphosphate + 2-Succinylbenzoyl-CoA (R04030, EC 6.2.1.26). Catalysed by o-succinylbenzoate---CoA ligase: Cyagr_2844.
Step 6: 2-Succinylbenzoyl-CoA => 1,4-Dihydroxy-2-naphthoyl-CoA. 2-Succinylbenzoyl-CoA <=> 1,4-Dihydroxy-2-naphthoyl-CoA + H2O (R07263, EC 4.1.3.36). Catalysed by naphthoate synthase: Cyagr_0375.
Step 7: 1,4-Dihydroxy-2-naphthoyl-CoA => 1,4-Dihydroxy-2-naphthoate. 1,4-Dihydroxy-2-naphthoyl-CoA + H2O <=> 1,4-Dihydroxy-2-naphthoate + CoA (R07262, EC 3.1.2.28). Catalysed by 1,4-dihydroxy-2-naphthoyl-CoA hydrolase: Cyagr_2847.
Step 8: 1,4-Dihydroxy-2-naphthoate => 2-Carboxy-1,4-naphthoquinone. Reaction R12254. No gene is listed for this step.
Step 9: 2-Carboxy-1,4-naphthoquinone + Phytyl diphosphate => 2-Phytyl-1,4-naphthoquinone. Phytyl diphosphate + 2-Carboxy-1,4-naphthoquinone <=> 2-Phytyl-1,4-naphthoquinone + Diphosphate + CO2 (R12255, EC 2.5.1.130). Catalysed by 2-carboxy-1,4-naphthoquinone phytyltransferase: Cyagr_2842.
Step 10: 2-Phytyl-1,4-naphthoquinone => Demethylphylloquinol. 2-Phytyl-1,4-naphthoquinone + NADPH + H+ <=> Demethylphylloquinol + NADP+ (R11061, EC 1.6.5.12). Catalysed by demethylphylloquinone reductase: Cyagr_1568.
Step 11: Demethylphylloquinol => Phylloquinol. Demethylphylloquinol + S-Adenosyl-L-methionine <=> Phylloquinol + S-Adenosyl-L-homocysteine (R04994, EC 2.1.1.329). Catalysed by demethylphylloquinol methyltransferase: Cyagr_1377.

Cobalamin biosynthesis, aerobic, uroporphyrinogen III => precorrin 2 => cobyrinate a,c-diamide (module M00925, partly present)
Step 1: Uroporphyrinogen III => Precorrin 2. Reaction R03194 (Cyagr_2462), as in step 1 of module M00924.
Step 2: Precorrin 2 => Precorrin 3A. S-Adenosyl-L-methionine + Precorrin 2 <=> S-Adenosyl-L-homocysteine + Precorrin 3A + H+ (R03948, EC 2.1.1.130). Catalysed by precorrin-2/cobalt-factor-2 C20-methyltransferase: Cyagr_2990.
Step 3: Precorrin 3A => Precorrin 3B. Reaction R05217. No gene is listed for this step.
Step 4: Precorrin 3B => Precorrin 4. S-Adenosyl-L-methionine + Precorrin 3B <=> S-Adenosyl-L-homocysteine + Precorrin 4 (R05180, EC 2.1.1.131). Catalysed by cobalt-precorrin 5A hydrolase / cobalt-factor III methyltransferase / precorrin-3B C17-methyltransferase: Cyagr_1855.
Step 5: Precorrin 4 => Precorrin 5. S-Adenosyl-L-methionine + Precorrin 4 <=> S-Adenosyl-L-homocysteine + Precorrin 5 (R05181, EC 2.1.1.133). Catalysed by precorrin-4/cobalt-precorrin-4 C11-methyltransferase: Cyagr_3243.
Step 6: Precorrin 5 => Precorrin 6X. Reaction R05219. No gene is listed for this step.
Step 7: Precorrin 6X => Precorrin 6Y. Precorrin 6Y + NADP+ <=> Precorrin 6X + NADPH + H+ (R05150, EC 1.3.1.54). Catalysed by precorrin-6A/cobalt-precorrin-6A reductase: Cyagr_0076.
Step 8: Precorrin 6Y => Precorrin 8X. 2 S-Adenosyl-L-methionine + Precorrin 6Y <=> 2 S-Adenosyl-L-homocysteine + Precorrin 8X + CO2 (R05149, EC 2.1.1.132). Catalysed by precorrin-6B C5,15-methyltransferase / cobalt-precorrin-6B C5,C15-methyltransferase: Cyagr_1245.
Step 9: Precorrin 8X <=> Hydrogenobyrinate (R05177, EC 5.4.99.61). Catalysed by precorrin-8X/cobalt-precorrin-8 methylmutase: Cyagr_2277.
Step 10: Hydrogenobyrinate => Hydrogenobyrinate a,c diamide. Hydrogenobyrinate + 2 L-Glutamine + 2 ATP + 2 H2O <=> Hydrogenobyrinate a,c diamide + 2 Orthophosphate + 2 L-Glutamate + 2 ADP (R05224, EC 6.3.5.9). Catalysed by cobyrinic acid a,c-diamide synthase: Cyagr_0310.
Step 11: Hydrogenobyrinate a,c diamide => Cob(II)yrinate a,c diamide. Hydrogenobyrinate a,c diamide + Cobalt ion + ATP + H2O <=> Cob(II)yrinate a,c diamide + Orthophosphate + ADP + H+ (R05227, EC 6.6.1.2). Catalysed by cobaltochelatase CobN: Cyagr_0567.

Riboflavin biosynthesis, plants and bacteria, GTP => riboflavin/FMN/FAD (module M00125, partly present)
Step 1: GTP => 2,5-Diamino-6-(5-phospho-D-ribosylamino)pyrimidin-4(3H)-one. GTP + 4 H2O <=> Formate + 2,5-Diamino-6-(5-phospho-D-ribosylamino)pyrimidin-4(3H)-one + 2 Orthophosphate (R00425, EC 3.5.4.25). Catalysed by 3,4-dihydroxy 2-butanone 4-phosphate synthase / GTP cyclohydrolase II: Cyagr_0592.
